Pyruvate metabolism in Parasporobacterium paucivorans
Subsystem of 115544.0 (lanl/friendlyNets), a genome-scale metabolic model of Parasporobacterium paucivorans. It holds 4 reactions and 5 genes.
The model file names no subsystems; reactions are grouped by the subsystem or pathway that their identifiers have in BiGG, VMH, KEGG or MetaCyc, so a group may be only a fragment of its pathway.

reaction | equation | compartment | EC | gene rule | PMID
rxn00935_c0: (S)-Malate:(acceptor) oxidoreductase | FAD + L-Malate + H+ <-> Oxaloacetate + FADH2 | cytosol | 1.1.5.4 | SHI85385.1 | -
rxn00161_c0: (S)-Malate:NADP+ oxidoreductase(oxaloacetate-decarboxylating) | NADP + L-Malate -> NADPH + CO2 + Pyruvate | cytosol | 1.1.1.40 | SHJ17983.1 | -
rxn00151_c0: ATP:pyruvate,phosphate phosphotransferase | ATP + Phosphate + Pyruvate -> PPi + AMP + Phosphoenolpyruvate + 2 H+ | cytosol | 2.7.9.1 | SHI98455.1 | -
rxn01834_c0: (R)-S-Lactoylglutathione methylglyoxal-lyase (isomerizing) | (R)-S-Lactoylglutathione <-> GSH + 2-Oxopropanal | cytosol | 4.4.1.5 | SHJ65384.1 or SHI87044.1 | -

Genes: SHI85385.1, SHI98455.1, SHJ17983.1, SHJ65384.1, SHI87044.1